One subsystem of AGORA2 Enterococcus faecium UC7251, a genome-scale metabolic model of Enterococcus faecium UC7251, version 2.01: 3 reactions and 2 genes.

1. 6-phospho-3-hexuloisomerase, EC 5.3.1.27
   D-arabino-6-Phospho-hex-3-ulose <=> D-Fructose 6-phosphate  (cytosol)
   Genes: WP_002340279.1

2. alpha,beta-Dihydroxyethyl-TPP:formaldehyde glycolaldehydetransferase
   alpha,beta-Dihydroxyethyl-ThDP + formaldehyde <=> glycerone + H+ + Thiamine diphosphate  (cytosol)
   Genes: WP_002300879.1

3. D-Xylulose-5-phosphate:formaldehyde glycolaldehydetransferase
   formaldehyde + D-xylulose 5-phosphate(2-) <=> glycerone + Glyceraldehyde 3-phosphate  (cytosol)
   Genes: WP_002300879.1

Subsystem: Methane metabolism